Aedes_orthofinder_Recon3D (natJimenez/eukaryo_methods): Biotin metabolism
Organism: Homo sapiens
8 reactions and 2 genes.
The model file names no subsystems; reactions are grouped by the subsystem or pathway that their identifiers have in BiGG, VMH, KEGG or MetaCyc, so a group may be only a fragment of its pathway.

reaction | equation | compartment | EC | gene rule | PMID
BTNDm: Biotinidase (biotin), mitochondrial | Biocyt c + H2O => Biotin + L-Lysine | mitochondria | 3.5.1.12 | 5567358 | -
BACCLm: Biotin-[acetyl-CoA-carboxylase] ligase, mitochondrial | ATP + Biotin + H+ => Biotinyl 5 AMP + Diphosphate | mitochondria | 6.3.4.10, 6.2.1.11, 6.3.4.15, 6.3.4.11, 6.3.4.9 | 5571860 | -
BTNPLm: Holocarboxylase synthestase (biotin protein ligase), mitochondrial | Apocarboxylase (Lys residue) + Biotinyl 5 AMP => AMP + Holocarboxylase (biotin covalent bound to Lys residue of apoC) + H+ | mitochondria | - | 5571860 | -
BTND1: Biotinidase (biotin) | Biocyt c + H2O => Biotin + L-Lysine | cytosol | 3.5.1.12 | 5567358 | -
BACCL: Biotin acetyl CoA carboxylase ligase | ATP + Biotin + H+ => Biotinyl 5 AMP + Diphosphate | cytosol | 6.3.4.10, 6.2.1.11, 6.3.4.15, 6.3.4.11, 6.3.4.9 | 5571860 | -
BTNPL: Holocarboxylase synthestase (biotin protein ligase) | Apocarboxylase (Lys residue) + Biotinyl 5 AMP => AMP + Holocarboxylase (biotin covalent bound to Lys residue of apoC) + H+ | cytosol | - | 5571860 | -
BTND1n: Biotinidase (biotin), nuclear | Biocyt c + H2O => Biotin + L-Lysine | nucleus | 3.5.1.12 | 5567358 | -
BTNDe: Biotinidase (biotin), extracellular | Biocyt c + H2O => Biotin + L-Lysine | extracellular space | 3.5.1.12 | 5567358 | -

Genes: 5571860, 5567358